# Metabolic pathways - Prunus avium (sweet cherry) (part 11 of 13)
KEGG pathway pavi01100
Organism: Prunus avium (sweet cherry) (Eukaryotes > Plants > Eudicots > Rose family)
Projected from a reference pathway through KEGG orthologs, so not all of it need apply to this organism.

Further reactions
O-Phospho-L-serine <=> L-Cysteine. O-Phospho-L-serine + Hydrogen sulfide <=> L-Cysteine + Orthophosphate (R07274, EC 2.5.1.47). Catalysed by cysteine synthase: 110755015, 110759733, 110759786, 110760389, OASB.
N-Formyl-4-amino-5-aminomethyl-2-methylpyrimidine <=> 4-Amino-5-aminomethyl-2-methylpyrimidine. N-Formyl-4-amino-5-aminomethyl-2-methylpyrimidine + H2O <=> 4-Amino-5-aminomethyl-2-methylpyrimidine + Formate (R11313, EC 3.5.1.-). Catalysed by formylaminopyrimidine deformylase / aminopyrimidine aminohydrolase: 110771158.
4-Amino-5-aminomethyl-2-methylpyrimidine <=> 4-Amino-5-hydroxymethyl-2-methylpyrimidine. 4-Amino-5-aminomethyl-2-methylpyrimidine + H2O <=> 4-Amino-5-hydroxymethyl-2-methylpyrimidine + Ammonia (R09993, EC 3.5.99.-). Catalysed by formylaminopyrimidine deformylase / aminopyrimidine aminohydrolase: 110771158; thiamine phosphate phosphatase / amino-HMP aminohydrolase: 110746706, 110747195, 110754327, 110771340.
Androstenedione <=> 5alpha-Androstane-3,17-dione. 5alpha-Androstane-3,17-dione + NADP+ <=> Androstenedione + NADPH + H+ (R10242, EC 1.3.1.22). Catalysed by 3-oxo-5-alpha-steroid 4-dehydrogenase 3 / polyprenol reductase: 110750327.
Estrone <=> Estradiol-17beta. Estradiol-17beta + NAD+ <=> Estrone + NADH + H+ (R02352, EC 1.1.1.62). Catalysed by 17beta-estradiol 17-dehydrogenase / very-long-chain 3-oxoacyl-CoA reductase: 110747680, 110748025, 110760505, 110760507, 110760517.
Estriol <=> 16alpha-Hydroxyestrone. Estriol + NAD+ <=> 16alpha-Hydroxyestrone + NADH + H+ (R04681, EC 1.1.1.62). Catalysed by 17beta-estradiol 17-dehydrogenase / very-long-chain 3-oxoacyl-CoA reductase: 110747680, 110748025, 110760505, 110760507, 110760517.
Estriol <=> 16alpha-Hydroxyestrone. Estriol + NADP+ <=> 16alpha-Hydroxyestrone + NADPH + H+ (R04682, EC 1.1.1.62). Catalysed by 17beta-estradiol 17-dehydrogenase / very-long-chain 3-oxoacyl-CoA reductase: 110747680, 110748025, 110760505, 110760507, 110760517.
Estrone <=> Estradiol-17beta. Estradiol-17beta + NADP+ <=> Estrone + NADPH + H+ (R02353, EC 1.1.1.62). Catalysed by 17beta-estradiol 17-dehydrogenase / very-long-chain 3-oxoacyl-CoA reductase: 110747680, 110748025, 110760505, 110760507, 110760517.
Thymidine <=> dTMP. ATP + Thymidine <=> ADP + dTMP (R01567, EC 2.7.1.21). Catalysed by thymidine kinase: TK1A (110749952), 110771632.
dTMP <=> dTDP. dTDP + H2O <=> dTMP + Orthophosphate (R02092, EC 3.6.1.5). Catalysed by apyrase: 110751321, 110766037; apyrase: 110770308.
dTDP <=> dTTP. dTTP + H2O <=> dTDP + Orthophosphate (R02095, EC 3.6.1.5). Catalysed by apyrase: 110751321, 110766037; apyrase: 110770308.
dTTP <=> dTMP. dTTP + H2O <=> dTMP + Diphosphate (R11323, EC 3.6.1.9). Catalysed by ectonucleotide pyrophosphatase/phosphodiesterase family member 1/3: 110751007.
Thymidine <=> dTMP. dTMP + H2O <=> Thymidine + Orthophosphate (R01569, EC 3.1.3.5, 3.1.3.89). Catalysed by 5'-nucleotidase: 110752025; 5'/3'-nucleotidase: 110749113, 110755042, 110759487; 5'-deoxynucleotidase: 110757764, 110760825.
8-Amino-7-oxononanoate <=> 7,8-Diaminononanoate. Spermidine + 8-Amino-7-oxononanoate <=> N-(3-Aminopropyl)-4-aminobutanal + 7,8-Diaminononanoate (R13517, EC 2.6.1.127). Catalysed by bifunctional dethiobiotin synthetase / spermidine---8-amino-7-oxononanoate transaminase: BIO1.
7,8-Diaminononanoate <=> 8-Amino-7-(carboxyamino)nonanoate. 7,8-Diaminononanoate + CO2 <=> 8-Amino-7-(carboxyamino)nonanoate (R12933, EC 6.3.3.3). Catalysed by bifunctional dethiobiotin synthetase / spermidine---8-amino-7-oxononanoate transaminase: BIO1.
Biotin <=> Biotinyl-5'-AMP. ATP + Biotin <=> Diphosphate + Biotinyl-5'-AMP (R01074, EC 6.3.4.10, 6.3.4.11, 6.3.4.15, 6.3.4.9). Catalysed by biotin---protein ligase: 110753343.
Biotinyl-5'-AMP <=> Holo-[carboxylase]. Biotinyl-5'-AMP + Apo-[carboxylase] <=> AMP + Holo-[carboxylase] (R05145, EC 6.3.4.10, 6.3.4.11, 6.3.4.15, 6.3.4.9). Catalysed by biotin---protein ligase: 110753343.
Allantoate <=> (S)-Ureidoglycine. Allantoate + H2O <=> (S)-Ureidoglycine + Ammonia + CO2 (R02423, EC 3.5.3.9). Catalysed by allantoate deiminase: 110749539, AAH (110767422).
(S)-Ureidoglycine <=> (S)-Ureidoglycolate. (S)-Ureidoglycine + H2O <=> (S)-Ureidoglycolate + Ammonia (R05554, EC 3.5.3.26). Catalysed by (S)-ureidoglycine aminohydrolase: UGLYAH (110756484).
(S)-Ureidoglycolate <=> Ammonia + Glyoxylate. (S)-Ureidoglycolate + H2O <=> Glyoxylate + 2 Ammonia + CO2 (R00469, EC 3.5.1.116). Catalysed by ureidoglycolate amidohydrolase: UAH (110745978).
Urea <=> HCO3-. Urea + 2 H2O <=> HCO3- + 2 Ammonia (R13420, EC 3.5.1.5). Catalysed by urease: URE (110753120).
HCO3- <=> CO2. HCO3- + H+ <=> CO2 + H2O (R10092, EC 4.2.1.1). Catalysed by carbonic anhydrase: 110751882, 110753203, CA2 (110755169), 110762095, 110770347, BCA5 (110774624); carbonic anhydrase: 110744304, 110744306, 110750585, 110750650, 110755464, 110759409, 110765289, 110765303, 110765304, 110773172.
ADP-glucose <=> D-Glucose 1-phosphate. ADP-glucose + H2O <=> AMP + D-Glucose 1-phosphate (R00951, EC 3.6.1.21). Catalysed by ADP-sugar diphosphatase: NUDX14 (110773493).
Starch <=> Dextrin. Starch <=> Dextrin + Maltose (R02112, EC 3.2.1.1, 3.2.1.2). Catalysed by alpha-amylase: AMY2 (110746651), 110750438, AMY3 (110751428), 110771692, 110771693; beta-amylase: 110744578, 110744607, CT-BMY (110745935), BAM1 (110750857), BMY2 (110752257), BAM5 (110754461), 110766680.
Maltodextrin <=> Maltose. Maltodextrin + H2O <=> Maltose (R11262, EC 3.2.1.1, 3.2.1.2). Catalysed by alpha-amylase: AMY2, 110750438, AMY3, 110771692, 110771693; beta-amylase: 110744578, 110744607, CT-BMY, BAM1, BMY2, BAM5, 110766680.
Maltose <=> D-Glucose. Maltose + H2O <=> 2 D-Glucose (R00028, EC 3.2.1.20). Catalysed by alpha-glucosidase: 110764925, 110764926.
Maltose <=> D-Glucose. Amylose + n D-Glucose <=> n Maltose (R05196, EC 2.4.1.25). Catalysed by 4-alpha-glucanotransferase: DPE1, DPE2.
6-Pyruvoyltetrahydropterin <=> 6-Lactoyl-5,6,7,8-tetrahydropterin. 6-Lactoyl-5,6,7,8-tetrahydropterin + NADP+ <=> 6-Pyruvoyltetrahydropterin + NADPH + H+ (R04285, EC 1.1.1.184). Catalysed by carbonyl reductase 1: 110763930, 110769636.
7,8-Dihydrobiopterin <=> Sepiapterin. 7,8-Dihydrobiopterin + NADP+ <=> Sepiapterin + NADPH + H+ (R02975, EC 1.1.1.184). Catalysed by carbonyl reductase 1: 110763930, 110769636.
4a-Hydroxytetrahydrobiopterin <=> Dihydrobiopterin. 4a-Hydroxytetrahydrobiopterin <=> Dihydrobiopterin + H2O (R04734, EC 4.2.1.96). Catalysed by 4a-hydroxytetrahydrobiopterin dehydratase: 110766575, 110768957, 110769931.
O-Acetyl-L-serine <=> S-Sulfo-L-cysteine. O-Acetyl-L-serine + Thiosulfate <=> S-Sulfo-L-cysteine + Acetate (R03132, EC 2.5.1.144). Catalysed by S-sulfo-L-cysteine synthase (O-acetyl-L-serine-dependent): 110769413.
Naringenin <=> Naringenin 7-O-beta-D-glucoside. Naringenin 7-O-beta-D-glucoside + H2O <=> Naringenin + beta-D-Glucose (R13081, EC 3.2.1.21). Catalysed by beta-glucosidase: 110754417, 110757292, 110762623, 110766232, 110766234; beta-glucosidase: 110746917, 110752746, 110752767, 110763062, 110763105.
Apigenin <=> Luteolin. Apigenin + [Reduced NADPH---hemoprotein reductase] + Oxygen <=> Luteolin + [Oxidized NADPH---hemoprotein reductase] + H2O (R06537, EC 1.14.14.82). Catalysed by flavonoid 3'-monooxygenase: TT7, 110762285.
Tyramine <=> 4-Hydroxyphenylacetaldehyde. Tyramine + H2O + Oxygen <=> 4-Hydroxyphenylacetaldehyde + Ammonia + Hydrogen peroxide (R02382, EC 1.4.3.21). Catalysed by primary-amine oxidase: 110745884, 110753666, 110755050, 110755051, AO1, 110755818.
Very-long-chain acyl-CoA <=> Very-long-chain trans-2,3-dehydroacyl-CoA. Very-long-chain acyl-CoA + NADP+ <=> Very-long-chain trans-2,3-dehydroacyl-CoA + NADPH + H+ (R10828, EC 1.3.1.93). Catalysed by very-long-chain enoyl-CoA reductase: CER10 (110756623).
1,3-Diaminopropane <=> 3-Aminopropanal. 1,3-Diaminopropane + Oxygen + H2O <=> 3-Aminopropanal + Ammonia + Hydrogen peroxide (R03139, EC 1.4.3.21). Catalysed by primary-amine oxidase: 110745884, 110753666, 110755050, 110755051, AO1, 110755818.
(S)-4-Hydroxymandelonitrile <=> Dhurrin. Dhurrin + H2O <=> (S)-4-Hydroxymandelonitrile + beta-D-Glucose (R10035, EC 3.2.1.21). Catalysed by beta-glucosidase: 110745097, 110751254, 110753734, 110755862, 110755897, 110760036, 110764041, 110764044, 110765657, BGLU42, BGLU41; beta-glucosidase: 110754417, 110757292, 110762623, 110766232, 110766234; beta-glucosidase: 110746917, 110752746, 110752767, 110763062, 110763105.
Sphinganine <=> Sphinganine 1-phosphate. ATP + Sphinganine <=> ADP + Sphinganine 1-phosphate (R02976, EC 2.7.1.91). Catalysed by sphingosine kinase: SPHK1.
Sphinganine 1-phosphate <=> Ethanolamine phosphate. Sphinganine 1-phosphate <=> Ethanolamine phosphate + Hexadecanal (R02464, EC 4.1.2.27). Catalysed by sphinganine-1-phosphate aldolase: DPL1.
Sphinganine <=> Dihydroceramide. Dihydroceramide + H2O <=> Fatty acid + Sphinganine (R06518, EC 3.5.1.23). Catalysed by dihydroceramidase: 110755932, ATCES1 (110764550); neutral ceramidase: 110753614, 110762865, 110774379.
Dihydroceramide <=> Phytoceramide. Dihydroceramide + 2 Ferrocytochrome b5 + Oxygen + 2 H+ <=> Phytoceramide + 2 Ferricytochrome b5 + H2O (R06526, EC 1.14.18.5). Catalysed by sphinganine C4-monooxygenase: 110751387, 110759987, 110761565.
Sphinganine <=> Phytosphingosine. Sphinganine + 2 Ferrocytochrome b5 + Oxygen + 2 H+ <=> Phytosphingosine + 2 Ferricytochrome b5 + H2O (R06525, EC 1.14.18.5). Catalysed by sphinganine C4-monooxygenase: 110751387, 110759987, 110761565.
Phytosphingosine <=> Phytoceramide. Phytoceramide + H2O <=> Fatty acid + Phytosphingosine (R06528, EC 3.5.1.23). Catalysed by neutral ceramidase: 110753614, 110762865, 110774379.
N-Acylsphingosine <=> Ceramide 1-phosphate. ATP + N-Acylsphingosine <=> ADP + Ceramide 1-phosphate (R01495, EC 2.7.1.138). Catalysed by ceramide kinase: ACD5 (110764704).
N-Acylsphingosine <=> Sphingosine. Acyl-CoA + Sphingosine <=> CoA + N-Acylsphingosine (R01496, EC 2.3.1.291, 2.3.1.297). Catalysed by very-long-chain ceramide synthase: 110753362, 110757744; ceramide synthase: LOH2.
N-Acylsphingosine <=> Glucosylceramide. Glucosylceramide + H2O <=> D-Glucose + N-Acylsphingosine (R01498, EC 3.2.1.45). Catalysed by non-lysosomal glucosylceramidase: 110758954, 110765676.
S-(Hydroxymethyl)glutathione <=> S-Formylglutathione. S-(Hydroxymethyl)glutathione + NAD+ <=> S-Formylglutathione + NADH + H+ (R06983, EC 1.1.1.284). Catalysed by S-(hydroxymethyl)glutathione dehydrogenase / alcohol dehydrogenase: 110746652, HOT5, 110758566, 110772060.
S-Formylglutathione <=> Formate. S-Formylglutathione + H2O <=> Formate + Glutathione (R00527, EC 3.1.2.12). Catalysed by S-formylglutathione hydrolase: SFGH (110773146).
(GlcNAc)2 (Man)5 (Asn)1 <=> (GlcNAc)3 (Man)5 (Asn)1. UDP-N-acetyl-D-glucosamine + G00012 <=> UDP + G00013 (R05983, EC 2.4.1.101). Catalysed by alpha-1,3-mannosyl-glycoprotein beta-1,2-N-acetylglucosaminyltransferase: CGL1 (110754708).
D-Galacturonate <=> 1-Phospho-alpha-D-galacturonate. ATP + D-Galacturonate <=> ADP + 1-Phospho-alpha-D-galacturonate (R01980, EC 2.7.1.44). Catalysed by galacturonokinase: GALAK (110766207).
Molybdoenzyme molybdenum cofactor <=> Thio-molybdenum cofactor. Molybdoenzyme molybdenum cofactor + L-Cysteine + Reduced acceptor + H+ <=> Thio-molybdenum cofactor + L-Alanine + H2O + Acceptor (R11583, EC 2.8.1.9). Catalysed by molybdenum cofactor sulfurtransferase: ABA3 (110769002).
Dopamine <=> 3,4-Dihydroxyphenylacetaldehyde. Dopamine + H2O + Oxygen <=> 3,4-Dihydroxyphenylacetaldehyde + Ammonia + Hydrogen peroxide (R04300, EC 1.4.3.21). Catalysed by primary-amine oxidase: 110745884, 110753666, 110755050, 110755051, AO1, 110755818.
gamma-L-Glutamyl-L-cysteine <=> 5-Oxoproline + L-Cysteine (R02743, EC 4.3.2.9). Catalysed by gamma-glutamylcyclotransferase, plant: 110750525, 110761222.
5-Oxoproline <=> L-Glutamate. ATP + 5-Oxoproline + 2 H2O <=> ADP + Orthophosphate + L-Glutamate (R00251, EC 3.5.2.9). Catalysed by 5-oxoprolinase (ATP-hydrolysing): OXP1 (110759826).
Propanoate <=> Propanoyl-CoA. ATP + Propanoate + CoA <=> AMP + Diphosphate + Propanoyl-CoA (R00925, EC 6.2.1.1). Catalysed by acetyl-CoA synthetase: ACS.
D-Tagatose 6-phosphate <=> D-Tagatose 1,6-bisphosphate. D-Tagatose 6-phosphate + ATP <=> D-Tagatose 1,6-bisphosphate + ADP (R03236, EC 2.7.1.11). Catalysed by 6-phosphofructokinase 1: PFK5, 110746779, 110750966, PFK6, PFK4, PFK2.
D-Tagatose 6-phosphate <=> D-Tagatose 1,6-bisphosphate. CTP + D-Tagatose 6-phosphate <=> CDP + D-Tagatose 1,6-bisphosphate (R03237, EC 2.7.1.11). Catalysed by 6-phosphofructokinase 1: PFK5, 110746779, 110750966, PFK6, PFK4, PFK2.
D-Tagatose 6-phosphate <=> D-Tagatose 1,6-bisphosphate. UTP + D-Tagatose 6-phosphate <=> UDP + D-Tagatose 1,6-bisphosphate (R03238, EC 2.7.1.11). Catalysed by 6-phosphofructokinase 1: PFK5, 110746779, 110750966, PFK6, PFK4, PFK2.
D-Tagatose 6-phosphate <=> D-Tagatose 1,6-bisphosphate. ITP + D-Tagatose 6-phosphate <=> IDP + D-Tagatose 1,6-bisphosphate (R03239, EC 2.7.1.11). Catalysed by 6-phosphofructokinase 1: PFK5, 110746779, 110750966, PFK6, PFK4, PFK2.
1D-myo-Inositol 1,4-bisphosphate <=> myo-Inositol 4-phosphate. 1D-myo-Inositol 1,4-bisphosphate + H2O <=> myo-Inositol 4-phosphate + Orthophosphate (R03393, EC 3.1.3.57). Catalysed by 3'(2'), 5'-bisphosphate nucleotidase / inositol polyphosphate 1-phosphatase: 110751194.
myo-Inositol 4-phosphate <=> myo-Inositol. myo-Inositol 4-phosphate + H2O <=> myo-Inositol + Orthophosphate (R01186, EC 3.1.3.25). Catalysed by myo-inositol-1(or 4)-monophosphatase: IMPL1; inositol-phosphate phosphatase / L-galactose 1-phosphate phosphatase: VTC4; inositol-phosphate phosphatase / L-galactose 1-phosphate phosphatase / histidinol-phosphatase: IMPL2.
D-myo-Inositol 1,4,5-trisphosphate <=> 1D-myo-Inositol 1,3,4,5-tetrakisphosphate. 1D-myo-Inositol 1,3,4,5-tetrakisphosphate + H2O <=> D-myo-Inositol 1,4,5-trisphosphate + Orthophosphate (R03434, EC 3.1.3.62). Catalysed by multiple inositol-polyphosphate phosphatase / 2,3-bisphosphoglycerate 3-phosphatase: 110749720.
1D-myo-Inositol 1,3,4,5-tetrakisphosphate <=> 1D-myo-Inositol 1,3,4-trisphosphate. ATP + 1D-myo-Inositol 1,3,4-trisphosphate <=> ADP + 1D-myo-Inositol 1,3,4,5-tetrakisphosphate (R03428, EC 2.7.1.159). Catalysed by inositol-1,3,4-trisphosphate 5/6-kinase / inositol-tetrakisphosphate 1-kinase: 110758620, 110760197, 110772105, ITPK1; inositol-1,3,4-trisphosphate 5/6-kinase: ITPK4.
D-myo-Inositol 1,4,5-trisphosphate <=> 1D-myo-Inositol 1,4,5,6-tetrakisphosphate. ATP + D-myo-Inositol 1,4,5-trisphosphate <=> ADP + 1D-myo-Inositol 1,4,5,6-tetrakisphosphate (R05800, EC 2.7.1.151). Catalysed by inositol-polyphosphate multikinase: IPK2A.
1D-myo-Inositol 1,4,5,6-tetrakisphosphate <=> 1D-myo-Inositol 1,3,4,5,6-pentakisphosphate. ATP + 1D-myo-Inositol 1,4,5,6-tetrakisphosphate <=> ADP + 1D-myo-Inositol 1,3,4,5,6-pentakisphosphate (R05801, EC 2.7.1.151). Catalysed by inositol-polyphosphate multikinase: IPK2A.
1D-myo-Inositol 3-phosphate <=> myo-Inositol. ATP + myo-Inositol <=> ADP + 1D-myo-Inositol 3-phosphate (R07279, EC 2.7.1.64). Catalysed by 1D-myo-inositol 3-kinase: MIK (110758713).
Agmatine <=> N-Carbamoylputrescine. Agmatine + H2O <=> N-Carbamoylputrescine + Ammonia (R01416, EC 3.5.3.12). Catalysed by agmatine deiminase: EMB1873 (110753402).
N-Carbamoylputrescine <=> Putrescine. N-Carbamoylputrescine + H2O <=> Putrescine + CO2 + Ammonia (R01152, EC 3.5.1.53). Catalysed by N-carbamoylputrescine amidase: 110748299, NLP1 (110769960).
4-Aminobutyraldehyde <=> 4-Aminobutanoate. 4-Aminobutyraldehyde + NADP+ + H2O <=> 4-Aminobutanoate + NADPH + H+ (R01986, EC 1.2.1.3). Catalysed by aldehyde dehydrogenase (NAD+): 110750545, 110753220, ALDH3F1, ALDH2B4, ALDH3I1, ALDH22A1; aldehyde dehydrogenase family 7 member A1: ALDH7B4.
4-Aminobutyraldehyde <=> 4-Aminobutanoate. 4-Aminobutyraldehyde + NAD+ + H2O <=> 4-Aminobutanoate + NADH + H+ (R02549, EC 1.2.1.3). Catalysed by aldehyde dehydrogenase (NAD+): 110750545, 110753220, ALDH3F1, ALDH2B4, ALDH3I1, ALDH22A1; aldehyde dehydrogenase family 7 member A1: ALDH7B4.
N-Methylputrescine <=> 1-Methylpyrrolinium. N-Methylputrescine + Oxygen + H+ <=> 1-Methylpyrrolinium + Hydrogen peroxide + Ammonia (R04027, EC 1.4.3.21). Catalysed by primary-amine oxidase: 110745884, 110753666, 110755050, 110755051, AO1, 110755818.
Spermidine <=> 1,3-Diaminopropane + 4-Aminobutyraldehyde. Spermidine + Oxygen + H2O <=> 1,3-Diaminopropane + 4-Aminobutyraldehyde + Hydrogen peroxide (R01914, EC 1.5.3.14). Catalysed by polyamine oxidase: PAO1.
Spermidine <=> Putrescine. Spermidine + Oxygen + H2O <=> Putrescine + 3-Aminopropanal + Hydrogen peroxide (R09077, EC 1.5.3.17). Catalysed by polyamine oxidase: PAO4, PAO2.
3,4-Dihydroxymandelaldehyde <=> 3,4-Dihydroxyphenylethyleneglycol. 3,4-Dihydroxyphenylethyleneglycol + NAD+ <=> 3,4-Dihydroxymandelaldehyde + NADH + H+ (R04880, EC 1.1.1.1). Catalysed by alcohol dehydrogenase: 110745784, 110758905; S-(hydroxymethyl)glutathione dehydrogenase / alcohol dehydrogenase: 110746652, HOT5, 110758566, 110772060; alcohol dehydrogenase class-P: 110745784, 110758905, 110769688, 110770700, 110770701, 110773415, 110773417, 110773421, 110773422, 110773423, 110774577.
L-Glutamate 5-semialdehyde <=> L-Glutamate. L-Glutamate 5-semialdehyde + NAD+ + H2O <=> L-Glutamate + NADH + H+ (R00245, EC 1.2.1.88). Catalysed by 1-pyrroline-5-carboxylate dehydrogenase: ALDH12A1.
3'-Phosphoadenylyl sulfate <=> Adenylyl sulfate. 3'-Phosphoadenylyl sulfate + H2O <=> Adenylyl sulfate + Orthophosphate (R00508, EC 3.1.3.7). Catalysed by 3'(2'), 5'-bisphosphate nucleotidase: 110748440, HL (110752782), 110757999, 110770885; 3'(2'), 5'-bisphosphate nucleotidase / inositol polyphosphate 1-phosphatase: 110751194.
alpha-D-Galactose 1-phosphate <=> UDP-alpha-D-galactose. UTP + alpha-D-Galactose 1-phosphate <=> Diphosphate + UDP-alpha-D-galactose (R00502, EC 2.7.7.64). Catalysed by UDP-sugar pyrophosphorylase: USP.
UDP-L-arabinose <=> UDP-L-arabinofuranose (R09009, EC 5.4.99.30). Catalysed by reversibly glycosylated polypeptide / UDP-arabinopyranose mutase: 110750369, 110750370, 110753405, RGP1 (110759054), 110760356, RGP5 (110760427).
Arabinan <=> L-Arabinose. Arabinan + H2O <=> Arabinan + L-Arabinose (R01762, EC 3.2.1.55). Catalysed by alpha-L-arabinofuranosidase: 110771369, 110771371, 110771372.
UDP-D-galacturonate <=> Pectin. n UDP-D-galacturonate <=> n UDP + Pectin (R05191, EC 2.4.1.43). Catalysed by alpha-1,4-galacturonosyltransferase: GAUT11 (110753382), GAUT3 (110754709), QUA1 (110756994), GAUT9 (110759732), 110763440, GAUT1 (110766567), GAUT4 (110768591), GAUT7 (110769361), GAUT10 (110772233).
Lactose <=> alpha-D-Glucose + D-Galactose. Lactose + H2O <=> alpha-D-Glucose + D-Galactose (R01678, EC 3.2.1.23). Catalysed by beta-galactosidase: 110765218; beta-galactosidase: BGAL17.
UDP-alpha-D-galactose <=> alpha-D-Galactosyl-(1->3)-1D-myo-inositol. UDP-alpha-D-galactose + myo-Inositol <=> UDP + alpha-D-Galactosyl-(1->3)-1D-myo-inositol (R01192, EC 2.4.1.123). Catalysed by inositol 3-alpha-galactosyltransferase: 110752249, GOLS4 (110753187), GOLS1 (110755701), 110766051.
alpha-D-Galactosyl-(1->3)-1D-myo-inositol <=> Raffinose. alpha-D-Galactosyl-(1->3)-1D-myo-inositol + Sucrose <=> myo-Inositol + Raffinose (R02411, EC 2.4.1.82). Catalysed by raffinose synthase: SIP2 (110744457), DIN10 (110752629), 110756135, 110766838, 110767519.
Raffinose <=> Sucrose. Raffinose + H2O <=> D-Galactose + Sucrose (R01103, EC 3.2.1.22). Catalysed by alpha-galactosidase: 110745760, 110763891, 110763907, 110770867.
Raffinose <=> Melibiose. Raffinose + H2O <=> Melibiose + D-Fructose (R02410, EC 3.2.1.26). Catalysed by beta-fructofuranosidase: 110753678, 110755718, 110759431, 110761051, 110761068, 110761484, 110764756; beta-fructofuranosidase: 110746150, A/N-INVC, 110757667, 110764985, 110766058.
Melibiose <=> D-Glucose. Melibiose + H2O <=> D-Galactose + D-Glucose (R01101, EC 3.2.1.22). Catalysed by alpha-galactosidase: 110745760, 110763891, 110763907, 110770867.
Raffinose <=> Stachyose. alpha-D-Galactosyl-(1->3)-1D-myo-inositol + Raffinose <=> myo-Inositol + Stachyose (R03418, EC 2.4.1.67). Catalysed by stachyose synthetase: 110750963, 110755785.
Stachyose <=> D-Gal alpha 1->6D-Gal alpha 1->6D-Glucose. Stachyose + H2O <=> D-Gal alpha 1->6D-Gal alpha 1->6D-Glucose + D-Fructose (R03635, EC 3.2.1.26). Catalysed by beta-fructofuranosidase: 110753678, 110755718, 110759431, 110761051, 110761068, 110761484, 110764756; beta-fructofuranosidase: 110746150, A/N-INVC, 110757667, 110764985, 110766058.
D-Gal alpha 1->6D-Gal alpha 1->6D-Glucose <=> D-Galactose. D-Gal alpha 1->6D-Gal alpha 1->6D-Glucose + H2O <=> D-Galactose + Melibiose (R05549, EC 3.2.1.22). Catalysed by alpha-galactosidase: 110745760, 110763891, 110763907, 110770867.
Raffinose <=> Stachyose. Stachyose + H2O <=> Raffinose + D-Galactose (R03634, EC 3.2.1.22). Catalysed by alpha-galactosidase: 110745760, 110763891, 110763907, 110770867.
1-Alkyl-2-acylglycerol <=> 1-Alkyl-2-acylglycerophosphoethanolamine. CDP-ethanolamine + 1-Alkyl-2-acylglycerol <=> CMP + 1-Alkyl-2-acylglycerophosphoethanolamine (R06364, EC 2.7.8.1). Catalysed by ethanolaminephosphotransferase: 110768488.
sn-Glycerol 3-phosphate <=> Glycerol. sn-Glycerol 3-phosphate + H2O <=> Glycerol + Orthophosphate (R00841, EC 3.1.3.21). Catalysed by (DL)-glycerol-3-phosphatase: GS1 (110753475).
sn-Glycerol 3-phosphate <=> Glycerone phosphate. sn-Glycerol 3-phosphate + NAD+ <=> Glycerone phosphate + NADH + H+ (R00842, EC 1.1.1.8). Catalysed by glycerol-3-phosphate dehydrogenase (NAD+): 110748311, GPDHP (110755824), 110756140, GLY1 (110768920), GPDHC1 (110773137).
sn-Glycerol 3-phosphate <=> Glycerol. ATP + Glycerol <=> ADP + sn-Glycerol 3-phosphate (R00847, EC 2.7.1.30). Catalysed by glycerol kinase: NHO1 (110767438).
sn-Glycerol 3-phosphate <=> Glycerone phosphate. sn-Glycerol 3-phosphate + FAD <=> Glycerone phosphate + FADH2 (R00848, EC 1.1.5.3). Catalysed by glycerol-3-phosphate dehydrogenase: SDP6 (110773684).
2-Acetyl-1-alkyl-sn-glycero-3-phosphocholine <=> 1-Organyl-2-lyso-sn-glycero-3-phosphocholine. Acetyl-CoA + 1-Organyl-2-lyso-sn-glycero-3-phosphocholine <=> CoA + 2-Acetyl-1-alkyl-sn-glycero-3-phosphocholine (R03437, EC 2.3.1.67). Catalysed by lysophosphatidylcholine acyltransferase / lyso-PAF acetyltransferase: 110766839, 110772288; lysophospholipid acyltransferase: 110753288.
1-Organyl-2-lyso-sn-glycero-3-phosphocholine <=> 1-Radyl-2-acyl-sn-glycero-3-phosphocholine. Acyl-CoA + 1-Organyl-2-lyso-sn-glycero-3-phosphocholine <=> CoA + 1-Radyl-2-acyl-sn-glycero-3-phosphocholine (R03438, EC 2.3.1.23). Catalysed by lysophosphatidylcholine acyltransferase / lyso-PAF acetyltransferase: 110766839, 110772288.
1-Organyl-2-lyso-sn-glycero-3-phosphocholine <=> 1-Radyl-2-acyl-sn-glycero-3-phosphocholine. 1-Radyl-2-acyl-sn-glycero-3-phosphocholine + H2O <=> 1-Organyl-2-lyso-sn-glycero-3-phosphocholine + Carboxylate (R07387, EC 3.1.1.4). Catalysed by secretory phospholipase A2: PLA2-ALPHA; TAG lipase / steryl ester hydrolase / phospholipase A2 / LPA acyltransferase: SDP1.
1,2-Diacyl-sn-glycerol <=> Phosphatidate. ATP + 1,2-Diacyl-sn-glycerol <=> ADP + Phosphatidate (R02240, EC 2.7.1.107). Catalysed by diacylglycerol kinase (ATP): 110754890, 110754925, DGK1 (110762289), DGK2 (110762542), 110770157, 110772201, 110774119.
1,2-Diacyl-3-beta-D-galactosyl-sn-glycerol <=> 1,2-Diacyl-sn-glycerol. UDP-alpha-D-galactose + 1,2-Diacyl-sn-glycerol <=> UDP + 1,2-Diacyl-3-beta-D-galactosyl-sn-glycerol (R02691, EC 2.4.1.46). Catalysed by 1,2-diacylglycerol 3-beta-galactosyltransferase: MGD2 (110752682), MGD1 (110762666).
1,2-Diacyl-sn-glycerol <=> Triacylglycerol. Phospholipid + 1,2-Diacyl-sn-glycerol <=> Lysophospholipid + Triacylglycerol (R05333, EC 2.3.1.158). Catalysed by phospholipid:diacylglycerol acyltransferase: PDAT (110749222), 110755303.
1,2-Diacyl-3-beta-D-galactosyl-sn-glycerol <=> Digalactosyl-diacylglycerol. 1,2-Diacyl-3-beta-D-galactosyl-sn-glycerol + UDP-alpha-D-galactose <=> Digalactosyl-diacylglycerol + UDP (R04469, EC 2.4.1.241). Catalysed by digalactosyldiacylglycerol synthase: DGD2 (110759292), DGD1 (110763819).
1,2-Diacyl-3-beta-D-galactosyl-sn-glycerol <=> 1,2-Diacyl-3-O-[beta-D-galactosyl-(1->6)-beta-D-galactosyl]-sn-glycerol. 2 1,2-Diacyl-3-beta-D-galactosyl-sn-glycerol <=> 1,2-Diacyl-3-O-[beta-D-galactosyl-(1->6)-beta-D-galactosyl]-sn-glycerol + 1,2-Diacyl-sn-glycerol (R04472, EC 2.4.1.184). Catalysed by galactolipid galactosyltransferase: SFR2 (110752217).
(6E)-8-Hydroxygeraniol <=> (6E)-8-Oxogeranial. (6E)-8-Hydroxygeraniol + 2 NADP+ <=> (6E)-8-Oxogeranial + 2 NADPH + 2 H+ (R08499, EC 1.1.1.324). Catalysed by 8-hydroxygeraniol dehydrogenase: 110744604, 110755099, 110772149, 110772150, 110772157, 110772158, 110773133, 110773134, 110773136, 110773885.
delta-Carotene <=> epsilon-Carotene (R07840, EC 5.5.1.18). Catalysed by lycopene epsilon-cyclase: LUT2.
3-(Methylthio)propanoate <=> 1,2-Dihydroxy-5-(methylthio)pent-1-en-3-one. 1,2-Dihydroxy-5-(methylthio)pent-1-en-3-one + Oxygen <=> 3-(Methylthio)propanoate + Formate + CO (R07363, EC 1.13.11.53). Catalysed by 1,2-dihydroxy-3-keto-5-methylthiopentene dioxygenase: ARD4, 110768660.
Phytic acid <=> 1-Diphosinositol pentakisphosphate. ATP + Phytic acid <=> ADP + 1-Diphosinositol pentakisphosphate (R05799, EC 2.7.4.24). Catalysed by inositol-hexakisphosphate/diphosphoinositol-pentakisphosphate 1-kinase: 110752434.
5-PP-InsP5 <=> 1D-myo-Inositol 1,5-bis(diphosphate) 2,3,4,6-tetrakisphosphate. ATP + 5-PP-InsP5 <=> ADP + 1D-myo-Inositol 1,5-bis(diphosphate) 2,3,4,6-tetrakisphosphate (R08964, EC 2.7.4.24). Catalysed by inositol-hexakisphosphate/diphosphoinositol-pentakisphosphate 1-kinase: 110752434.
Pelargonidin <=> Pelargonidin 3-O-glucoside + UDP. Pelargonidin + UDP-glucose <=> Pelargonidin 3-O-glucoside + UDP (R06534, EC 2.4.1.115). Catalysed by anthocyanidin 3-O-glucosyltransferase: 110749579, 110752521.
Lactosylceramide <=> Globotriaosylceramide. H2O + Globotriaosylceramide <=> D-Galactose + Lactosylceramide (R05961, EC 3.2.1.22). Catalysed by alpha-galactosidase: 110745760, 110763891, 110763907, 110770867.
Globotriaosylceramide <=> Globoside. H2O + Globoside <=> N-Acetyl-D-galactosamine + Globotriaosylceramide (R05963, EC 3.2.1.52). Catalysed by hexosaminidase: HEXO1, 110756681, HEXO2.
Globoside <=> IV4-alpha-Gal-Gb4Cer. UDP-D-galactose + Globoside <=> UDP + IV4-alpha-Gal-Gb4Cer (R11376, EC 2.4.1.228). Catalysed by lactosylceramide 4-alpha-galactosyltransferase: 110765067, 110765068, 110765069, 110766754, 110766813.
NORint <=> NOR2 antigen. UDP-D-galactose + NORint <=> UDP + NOR2 antigen (R11377, EC 2.4.1.228). Catalysed by lactosylceramide 4-alpha-galactosyltransferase: 110765067, 110765068, 110765069, 110766754, 110766813.
GM2 <=> GM1. GM1 + H2O <=> GM2 + D-Galactose (R06010, EC 3.2.1.23). Catalysed by beta-galactosidase: BGAL17.
GM3 <=> GM2. GM2 + H2O <=> GM3 + N-Acetyl-D-galactosamine (R06004, EC 3.2.1.52). Catalysed by hexosaminidase: HEXO1, 110756681, HEXO2.
Pectate <=> D-Galacturonate. Pectate + H2O <=> D-Galacturonate + Pectate (R01982, EC 3.2.1.15, 3.2.1.67). Catalysed by polygalacturonase: 110744463, 110744465, 110747005, 110747131, 110750559, 110750672, 110751702, 110755879, 110756373, 110756838, 110756839, 110756891, 110757491, 110759919, 110762421, 110762422, 110763514, 110766548, 110768249, 110773394, 110773778, 110773779; galacturan 1,4-alpha-galacturonidase: 110746599, 110747327, 110749410, 110749985, 110750303, 110751235, 110752850, 110754685, 110754769, 110755163, 110755175, 110758180, 110758185, 110758187, 110758188, 110758189, 110758190, 110764907, 110770197, 110770209, 110770210, 110770211, 110770213, 110771856, 110773594, 110773773.
Pectate <=> 4-(4-Deoxy-alpha-D-gluc-4-enuronosyl)-D-galacturonate. Pectate <=> 4-(4-Deoxy-alpha-D-gluc-4-enuronosyl)-D-galacturonate + Pectate (R02361, EC 4.2.2.2). Catalysed by pectate lyase: 110750875, 110751265, 110751298, 110751500, 110752099, 110752443, 110755911, 110756024, 110756541, 110759404, 110760515, 110763112, 110764871, 110764877, 110765511, 110771391, 110774574.
Phosphatidylethanolamine <=> Phosphatidate. Phosphatidylethanolamine + H2O <=> Ethanolamine + Phosphatidate (R02051, EC 3.1.4.4). Catalysed by phospholipase D3/4: 110762658.
Phosphatidylethanolamine <=> Phosphatidylserine. Phosphatidylethanolamine + L-Serine <=> Phosphatidylserine + Ethanolamine (R07376, EC 2.7.8.29). Catalysed by phosphatidylserine synthase 2: PSS1 (110765458).
